One subsystem of 1950488.0 (lanl/friendlyNets), a genome-scale metabolic model of Bacteroidales bacterium UBA3543: 7 reactions and 8 genes.
The model file names no subsystems; reactions are grouped by the subsystem or pathway that their identifiers have in BiGG, VMH, KEGG or MetaCyc, so a group may be only a fragment of its pathway.

reaction | equation | compartment | EC | gene rule | PMID
ATP:D-tagatose-6-phosphate 1-phosphotransferase | D-Tagatose 6-phosphate + ATP → D-Tagatose 1,6-biphosphate + ADP + H+ | cytosol | 2.7.1.11, 2.7.1.144, 2.7.1.56 | MDA3823722.1 or MDA3821417.1 or MDA3822058.1 | -
UDPglucose 4-epimerase | UDP-glucose ⇌ UDP-galactose | cytosol | 5.1.3.2 | MDA3821081.1 | -
a-galactosidase (stachyose) | Stachyose + H2O → Galactose + Melitose | cytosol | 3.2.1.22 | MDA3821156.1 or MDA3821347.1 | -
melibiose galactohydrolase | Melibiose + H2O ⇌ D-Glucose + Galactose | cytosol | 3.2.1.22 | MDA3821156.1 or MDA3821347.1 | -
ATP:D-galactose 1-phosphotransferase | ATP + Galactose → D-Galactose 1-phosphate + ADP + H+ | cytosol | 2.7.1.6 | MDA3823677.1 or MDA3823333.1 | -
Raffinose galactohydrolase | Melitose + H2O → Sucrose + Galactose | cytosol | 3.2.1.22 | MDA3821156.1 or MDA3821347.1 | -
rxn03838 | Manninotriose + H2O → Galactose + Melibiose | cytosol | 3.2.1.22 | MDA3821156.1 or MDA3821347.1 | -

Genes: MDA3823722.1, MDA3821417.1, MDA3822058.1, MDA3821081.1, MDA3821156.1, MDA3821347.1, MDA3823677.1, MDA3823333.1

Subsystem: Galactose metabolism